1127122.3 (emmamglass/PATHGENN): Nitrogen metabolism
Organism: Helicobacter pylori XZ274
5 reactions and 6 genes.
The model file names no subsystems; reactions are grouped by the subsystem or pathway that their identifiers have in BiGG, VMH, KEGG or MetaCyc, so a group may be only a fragment of its pathway.
The model names genes by KEGG entries, such as hey:MWE_1438. These are probably homologs, not this organism's own genes.

1. ATP:carbamate phosphotransferase, EC 2.7.2.2
   Carbamate + ATP <=> ADP + Carbamoylphosphate  (cytosol)
   Genes: haxi:HAALTHF_04080n or hey:MWE_1438 or hpc:HPPC_06050 or hey:MWE_1074

2. ethylnitronate:oxygen 2-oxidoreductase (nitrite-forming), EC 1.13.12.16
   Ethylnitronate + FMNH2 + O2 + H+ <=> H2O + FMN + Acetaldehyde + Nitrite  (cytosol)
   Genes: hey:MWE_0673

3. ammonium-hydroxide:NADP+ oxidoreductase, EC 1.7.1.4
   Nitrite + 3 NADH + 4 H+ => NH4OH + H2O + 3 NAD  (cytosol)
   Genes: pca:Pcar_2879

4. rxn40264_c
   NH3 + Nitrite => N2 + 2 H2O + H+  (cytosol)

5. Nitrite Reductase (Nad(P)H), EC 1.7.1.4
   2 H2O + 3 NADP + NH3 => 3 NADPH + 4 H+ + Nitrite  (cytosol)